output_orthofinder_from_UTI89 (PaulineGHG/aucomana): tetrahydrofolate biosynthesis
Organism: an organism or community that the file does not name
3 reactions and 3 genes.

1. dihydrofolate reductase (DIHYDROFOLATEREDUCT-RXN)
   a 7,8-dihydrofolate + NADPH + H+ => a tetrahydrofolate + NADP+  (cytosol)
   Genes: SF0045

2. 7,8-dihydropteroate synthase (H2PTEROATESYNTH-RXN)
   (7,8-dihydropterin-6-yl)methyl diphosphate + 4-aminobenzoate => 7,8-dihydropteroate + diphosphate  (cytosol)
   Genes: SF3217

3. bifunctional folylpolyglutamate synthase/dihydrofolate synthase (DIHYDROFOLATESYNTH-RXN)
   L-glutamate + ATP + 7,8-dihydropteroate => H+ + 7,8-dihydrofolate monoglutamate + phosphate + ADP  (cytosol)
   Genes: SF2391

Genes: SF0045, SF2391, SF3217